incomplete reductive TCA cycle in Hyphomicrobium nitrativorans
Subsystem of Hyphomicrobium-nitrativorans (paromita98/RECONSTRUCTION-OF-GENOME-SCALE-METABOLIC-MODEL), a genome-scale metabolic model of Hyphomicrobium nitrativorans. It holds 15 reactions and 8 genes.

reaction | equation | compartment | EC | gene rule | PMID
(S)-malate:NAD+ oxidoreductase | NAD + L-Malate ⇌ H+ + NADH + Oxaloacetate | cytosol | 1.1.1.37 | NC_022997_1_500410_501351 | -
(S)-malate hydro-lyase (fumarate-forming) | L-Malate ⇌ H2O + Fumarate | cytosol | 4.2.1.2 | NC_022997_1_3262316_3260946 | -
fumarate reductase | Fumarate + Menaquinol 8 → Succinate + Menaquinone 8 | cytosol | 1.3.5.1 | NC_022997_1_384419_382635 or NC_022997_1_496259_496945 | -
Succinate:CoA ligase (ADP-forming) | ATP + CoA + Succinate ⇌ ADP + Phosphate + Succinyl-CoA | cytosol | 6.2.1.5 | (NC_022997_1_3288383_3289540 or NC_022997_1_501510_502697) and (NC_022997_1_3289574_3290452 or NC_022997_1_502752_503645) | -
2-oxoglutarate synthase | CO2 + H+ + Succinyl-CoA + 2 Reducedferredoxin ⇌ 2-Oxoglutarate + CoA + 2 Oxidizedferredoxin | cytosol | 1.2.7.3, 1.2.7.9 | - | -
pyruvate ferredoxin oxidoreductase | CO2 + H+ + Acetyl-CoA + 2 Reducedferredoxin ⇌ Pyruvate + CoA + 2 Oxidizedferredoxin | cytosol | 1.2.7.1, 1.2.7.2 | - | -
Pyruvate:carbon-dioxide ligase (ADP-forming) | Pyruvate + ATP + H2CO3 → H+ + ADP + Phosphate + Oxaloacetate | cytosol | 6.4.1.1 | - | -
PDH2 | Pyruvate + 2 H+ + CoA + FMN → CO2 + Acetyl-CoA + FMNH2 | cytosol | 1.2.7.1, 1.2.7.2 | - | -
2-oxobutanoate:ferredoxin 2-oxidoreductase (CoA-propionylating) | CoA + 2-Oxobutyrate + 2 Oxidizedferredoxin → CO2 + H+ + Propionyl-CoA + 2 Reducedferredoxin | cytosol | 1.2.7.1, 1.2.7.2 | - | -
fumarate reductase complex (i.e. FRD, involved in anaerobic respiration, repressed in aerobic respiration) | Succinate + Ubiquinone-8 → Fumarate + Ubiquinol-8 | cytosol | 1.3.5.1 | NC_022997_1_384419_382635 or NC_022997_1_496259_496945 | -
fumarate reductase | Fumarate + 2-Demethylmenaquinol 8 → Succinate + 2-Demethylmenaquinone 8 | cytosol | 1.3.5.1 | NC_022997_1_384419_382635 or NC_022997_1_496259_496945 | -
Succinic dehydrogenase | Succinate + Ubiquinone-6 → Fumarate + Ubiquinol-6 | cytosol | 1.3.5.1 | NC_022997_1_384419_382635 or NC_022997_1_496259_496945 | -
succinate dehydrogenase (menaquinol 7:0 proton) | Fumarate [cytosol] + mql7 [extracellular space] ⇌ Succinate [cytosol] + Menaquinone 7 [extracellular space] | several | 1.3.5.1 | NC_022997_1_384419_382635 or NC_022997_1_496259_496945 | -
succinate dehydrogenase (methylmenaquinol 7: 0proton) | Fumarate [cytosol] + methymenaquinol 7 [extracellular space] → Succinate [cytosol] + methylmenaquinone 7 [extracellular space] | several | 1.3.5.1 | NC_022997_1_384419_382635 or NC_022997_1_496259_496945 | -
Itaconate:CoA ligase (ADP-forming) | H+ + ATP + CoA + Itaconate ⇌ ADP + Phosphate + Itaconyl-CoA | cytosol | 6.2.1.5 | (NC_022997_1_3288383_3289540 or NC_022997_1_501510_502697) and (NC_022997_1_3289574_3290452 or NC_022997_1_502752_503645) | -

Genes: NC_022997_1_500410_501351, NC_022997_1_3288383_3289540, NC_022997_1_501510_502697, NC_022997_1_3289574_3290452, NC_022997_1_502752_503645, NC_022997_1_3262316_3260946, NC_022997_1_384419_382635, NC_022997_1_496259_496945